AGORA2 Escherichia coli 0 1304: Pyrimidine synthesis
Organism: Escherichia coli 0 1304
23 reactions and 22 genes.

reaction | equation | compartment | EC | gene rule | PMID
CBPS: Carbamoyl-Phosphate Synthase (Glutamine-Hydrolysing) | 2 ATP + L-glutamine + H2O + Bicarbonate -> 2 ADP + Carbamoyl phosphate + L-glutamate + 2 H+ + phosphate | cytosol | 6.3.5.5 | 1005441.3.151_4.peg or 1005441.3.152_1.peg | -
ASPCT: aspartate carbamoyltransferase | L-aspartate + Carbamoyl phosphate -> N-Carbamoyl-L-aspartate + H+ + phosphate | cytosol | 2.1.3.2 | 1005441.3.5300_5.peg | -
DHORTS: Dihydroorotase | (S)-dihydroorotate + H2O <-> N-Carbamoyl-L-aspartate + H+ | cytosol | 3.5.2.3 | 1005441.3.1506_6.peg | -
CTPS2: CTP Synthase (Glutamine) | ATP + L-glutamine + H2O + UTP -> ADP + CTP + L-glutamate + 2 H+ + phosphate | cytosol | 6.3.4.2 | 1005441.3.3653_19.peg | -
DHORD2: dihydoorotic acid dehydrogenase (quinone8) | (S)-dihydroorotate + Ubiquinone-8 -> Orotate + Ubiquinol-8 | cytosol | 1.3.5.2 | 1005441.3.1195_12.peg | -
OROTPT: Orotidine-5-phosphate pyrophosphate phosphoribosyltransferase | Orotate + 5-Phospho-alpha-D-ribose 1-diphosphate -> Orotidine 5-phosphate + Diphosphate | cytosol | 2.4.2.10 | 1005441.3.4590_13.peg | -
OMPDC: Orotidine-5-Phosphate Decarboxylase | H+ + Orotidine 5-phosphate -> CO2 + UMP | cytosol | 4.1.1.23 | 1005441.3.1926_14.peg | -
DHORD5: dihydroorotic acid (menaquinone-8) | (S)-dihydroorotate + Menaquinone 8 -> Menaquinol 8 + Orotate | cytosol | 1.3.5.2 | 1005441.3.1195_12.peg | -
URIK1: Uridine Kinase (ATP:Uridine) | ATP + Uridine -> ADP + H+ + UMP | cytosol | 2.7.1.213, 2.7.1.48 | BD88_RS11595 or WP_001295424.1 or (WP_000808389.1 or BD88_RS08015) | -
URIK10: cytidine kinase (dCTP:Cytidine) | Cytidine + dCTP -> CMP + dCDP + H+ | cytosol | 2.7.1.48 | BD88_RS11595 or (BD88_RS08015 or WP_000808389.1) | -
URIK11: cytidine kinase (dUTP:Cytidine) | Cytidine + dUTP -> CMP + dUDP + H+ | cytosol | 2.7.1.48 | BD88_RS11595 or (WP_000808389.1 or BD88_RS08015) | -
URIK12: cytidine kinase (dATP:Cytidine) | Cytidine + dATP -> CMP + dADP + H+ | cytosol | 2.7.1.48 | BD88_RS11595 or (WP_000808389.1 or BD88_RS08015) | -
URIK13: cytidine kinase (dGTP:Cytidine) | Cytidine + dGTP -> CMP + dGDP + H+ | cytosol | 2.7.1.48 | BD88_RS11595 or (WP_000808389.1 or BD88_RS08015) | -
URIK14: cytidine kinase (dTTP:Cytidine) | Cytidine + dTTP -> CMP + dTDP + H+ | cytosol | 2.7.1.48 | BD88_RS11595 or (WP_000808389.1 or BD88_RS08015) | -
URIK2: uridine kinase (GTP:Uridine) | GTP + Uridine -> GDP + H+ + UMP | cytosol | 2.7.1.48 | BD88_RS11595 or WP_001295424.1 or (WP_000808389.1 or BD88_RS08015) | -
URIK3: uridine kinase (ITP:Uridine) | ITP(3-) + Uridine -> H+ + IDP(3-) + UMP | cytosol | 2.7.1.48 | BD88_RS11595 or WP_001295424.1 or (WP_000808389.1 or BD88_RS08015) | -
URIK4: uridine kinase (UTP:Uridine) | Uridine + UTP -> H+ + UDP + UMP | cytosol | 2.7.1.48 | BD88_RS11595 or (BD88_RS08015 or WP_000808389.1) | -
URIK5: uridine kinase (dCTP:Uridine) | dCTP + Uridine -> dCDP + H+ + UMP | cytosol | 2.7.1.48 | BD88_RS11595 or (BD88_RS08015 or WP_000808389.1) | -
URIK6: uridine kinase (dUTP:Uridine) | dUTP + Uridine -> dUDP + H+ + UMP | cytosol | 2.7.1.48 | BD88_RS11595 or (BD88_RS08015 or WP_000808389.1) | -
URIK7: uridine kinase (dATP:Uridine) | dATP + Uridine -> dADP + H+ + UMP | cytosol | 2.7.1.48 | BD88_RS11595 or (BD88_RS08015 or WP_000808389.1) | -
URIK8: uridine kinase (dGTP:Uridine) | dGTP + Uridine -> dGDP + H+ + UMP | cytosol | 2.7.1.48 | BD88_RS11595 or (BD88_RS08015 or WP_000808389.1) | -
URIK9: uridine kinase (dTTP:Uridine) | dTTP + Uridine -> dTDP + H+ + UMP | cytosol | 2.7.1.48 | BD88_RS11595 or (WP_000808389.1 or BD88_RS08015) | -
YUMPS: yUMP synthetase | alpha-D-Ribose 5-phosphate + uracil <-> H2O + Pseudouridine 5-phosphate | cytosol | 4.2.1.70 | (BD88_RS10250 and BD88_RS06160) or (BD88_RS16270 and BD88_RS24580 and BD88_RS10880 and BD88_RS17615 and (WP_000079092.1 or BD88_RS08950) and (WP_000846342.1 or BD88_RS18290)) | -

Genes: 1005441.3.5300_5.peg, 1005441.3.151_4.peg, 1005441.3.152_1.peg, 1005441.3.3653_19.peg, 1005441.3.1195_12.peg, 1005441.3.1506_6.peg, 1005441.3.1926_14.peg, 1005441.3.4590_13.peg, BD88_RS11595, WP_001295424.1, WP_000808389.1, BD88_RS08015, BD88_RS10250, BD88_RS06160, BD88_RS16270, BD88_RS24580, BD88_RS10880, BD88_RS17615, WP_000079092.1, BD88_RS08950, WP_000846342.1, BD88_RS18290